AGORA2 Bifidobacterium longum longum JCM 1217: Vitamin B6 metabolism
Organism: Bifidobacterium longum longum JCM 1217
9 reactions and 8 genes.

1. Erythrose 4-phosphate dehydrogenase (E4PD), EC 1.2.1.72
   D-Erythrose 4-phosphate + H2O + NAD+ <=> 4-Phospho-D-erythronate + 2 H+ + NADH  (cytosol)
   Genes: 565042.3.1288.peg

2. Erythronate 4-phosphate (4per) dehydrogenase (PERD), EC 1.1.1.290
   4-Phospho-D-erythronate + NAD+ <=> H+ + NADH + 2-Oxo-3-hydroxy-4-phosphobutanoate  (cytosol)
   Genes: 565042.3.1330_4.peg

3. O-Phospho-4-hydroxy-L-threonine:2-oxoglutarate aminotransferase (OHPBAT), EC 2.6.1.52
   L-glutamate + 2-Oxo-3-hydroxy-4-phosphobutanoate <=> 2-Oxoglutarate + O-Phospho-4-hydroxy-L-threonine  (cytosol)
   Genes: 565042.3.1660.peg

4. 4-Hydroxy-L-threonine synthase (4HTHRS), EC 4.2.3.1
   H2O + O-Phospho-4-hydroxy-L-threonine => 4-Hydroxy-L-threonine + phosphate  (cytosol)
   Genes: 565042.11.peg.615

5. Pyridoxine biosynthesis glutamine amidotransferase (PLPS), EC 2.4.2.-
   Glyceraldehyde 3-phosphate + L-glutamine + D-ribulose 5-phosphate(2-) => L-glutamate + 3 H2O + H+ + phosphate + Pyridoxal 5-phosphate  (cytosol)
   Genes: 565042.11.peg.487 or 565042.11.peg.488

6. Pyridoxal 5-Phosphate Phosphatase (PYDXPP), EC 3.1.3.74
   H2O + Pyridoxal 5-phosphate => phosphate + Pyridoxal  (cytosol)

7. Pyridoxal Kinase (PYDXK), EC 2.7.1.35
   ATP + Pyridoxal => ADP + H+ + Pyridoxal 5-phosphate  (cytosol)
   Genes: 565042.3.712_11.peg

8. Pyridoxamine Kinase (PYDAMK), EC 2.7.1.35
   ATP + Pyridoxamine => ADP + H+ + Pyridoxamine 5-phosphate  (cytosol)
   Genes: 565042.11.peg.714

9. Pyridoxine Kinase (PYDXNK), EC 2.7.1.35
   ATP + Pyridoxine => ADP + H+ + Pyridoxine 5-phosphate  (cytosol)
   Genes: 565042.11.peg.714

Genes: 565042.11.peg.615, 565042.3.1288.peg, 565042.3.1660.peg, 565042.3.1330_4.peg, 565042.11.peg.487, 565042.11.peg.488, 565042.11.peg.714, 565042.3.712_11.peg